AGORA2 Pseudomonas aeruginosa PA45: Reactions with no subsystem
Organism: Pseudomonas aeruginosa PA45
6 reactions and 4 genes.

1. trans-cinnamate,NADPH:oxygen oxidoreductase (4-hydroxylating)
   trans-Cinnamate + proton + Nicotinamide adenine dinucleotide phosphate - reduced + O2 → trans-4-coumarate + Water + Nicotinamide adenine dinucleotide phosphate  (cytoplasm)
   Genes: WP_003450936.1

2. (-)-Ephedrine:NAD+ 2-oxidoreductase
   Ephedrine + Nicotinamide adenine dinucleotide ⇌ 2 proton + Nicotinamide adenine dinucleotide - reduced + (R)-2-Methylimino-1-phenylpropan-1-ol  (cytoplasm)
   Genes: H734_RS01615

3. (5Z,8Z,11Z,14Z,17Z)-eicosapentaenoate delta8,11-delta7,9-isomerase
   timnodonic acid C20:5, n-3 ⇌ (5Z,7E,9E,14Z,17Z)-Eicosapentaenoate  (cytoplasm)
   Genes: WP_003093628.1

4. trans-cinnamate,NADPH:oxygen oxidoreductase (4-hydroxylating)
   Cinnamoyl-CoA + Nicotinamide adenine dinucleotide phosphate - reduced + O2 → 4-coumaroyl-CoA(4-) + Water + Nicotinamide adenine dinucleotide phosphate  (cytoplasm)
   Genes: WP_003450936.1

5. UDP-D-xylose:zeatin O-beta-D-xylosyltransferase
   trans-Zeatin + UDP-alpha-D-xylose(2-) ⇌ proton + O-beta-D-Xyloxylzeatin + UDP  (cytoplasm)
   Genes: WP_003091193.1

6. bio1
   0.0079397 10-Formyltetrahydrofolate + 0.0079397 2-Demethylmenaquinone 8 + 0.0079397 5-Methyltetrahydrofolate + 0.0079397 acyl carrier protein + 0.0018061 Peptidoglycan polymer (n subunits) + 0.0079397 Adenosylcobalamin + 0.26756 L-alanine + 0.0079397 S-Adenosyl-L-methionine + 0.1934 L-arginine + 0.14833 L-asparagine + 0.14833 L-aspartate + 41.2914 ATP + 0.0079397 calcium(2+) + 0.0079397 Chloride + 0.0085871 cardiolipin (tetraoctadecanoyl, n-C18:0) + 0.0085871 cardiolipin (14-methyl-hexadecanoyl, anteiso-C17) + 0.0085871 cardiolipin (15-methyl-hexadecanoyl, iso-C17) + 0.0079397 Coenzyme A + 0.0079397 Co2+ + 0.025039 core oligosaccharide lipid A + 0.026124 CTP + 0.0079397 Cu2+ + 0.056954 L-cysteine + 0.0090548 dATP + 0.017814 dCTP + 0.017814 dGTP + DNA replication + 0.02504 dTDP-L-rhamnose + 0.0090548 dTTP + 0.0079397 Flavin adenine dinucleotide oxidized + 0.0079397 Fe2+ + 0.0079397 Fe3+ + 0.261 L-glutamine + 0.261 L-glutamate + 0.40933 Glycine + 0.0079397 Reduced glutathione + 0.042403 GTP + 41.257 proton + 0.081948 L-histidine + 0.27043 L-isoleucine + 0.0079397 potassium + 0.02504 KDO(2)-lipid IV(A) with laurate + 0.34746 L-leucine + 0.3237 L-lysine + 0.1135 L-methionine + 0.0079397 magnesium + 0.0079397 Mn2+ + 0.0079397 Menaquinone 8 + 0.0079397 Nicotinamide adenine dinucleotide + 0.0079397 Nicotinamide adenine dinucleotide phosphate + 0.0085871 phosphatidylethanolamine (dioctadecanoyl, n-C18:0) + 0.0085871 Phosphatidylethanolamine (14-methyl-hexadecanoyl, anteiso-C17) + 0.0085871 Phosphatidylethanolamine (15-methyl-hexadecanoyl, iso-C17) + 0.0085871 Phosphatidylglycerol (dioctadecanoyl, n-C18:0) + 0.0085871 Phosphatidylglycerol (14-methyl-hexadecanoyl, anteiso-C17) + 0.0085871 Phosphatidylglycerol (15-methyl-hexadecanoyl, iso-C17) + 0.17619 L-phenylalanine + 0.0079397 Protoheme + 0.16103 L-proline + Protein biosynthesis + 0.0079397 Putrescine + 0.0079397 Pyridoxal 5-phosphate + 0.0079397 Ubiquinone-8 + 0.0079397 Riboflavin + RNA transcription + 0.21675 L-serine + 0.0079397 Siroheme + 0.0079397 sulfate + 0.0079397 Spermidine + 0.0079397 5,6,7,8-Tetrahydrofolate + 0.0079397 Thiamine diphosphate + 0.18684 L-threonine + 0.054496 L-tryptophan + 0.11104 L-tyrosine + 0.0018061 Undecaprenyl diphosphate + 0.028225 UTP + 0.30772 L-valine + 0.0079397 Zinc → 0.0072242 Peptidoglycan polymer (n-1 subunits) + 41.257 ADP + 0.0079397 apoprotein + Produced biomass + 0.0079397 Cobinamide + 0.0079397 5,6-Dimethylbenzimidazole + 45.354 Water + 41.2491 hydrogenphosphate + 0.18488 Diphosphate  (cytoplasm)

Genes: WP_003450936.1, H734_RS01615, WP_003093628.1, WP_003091193.1